One subsystem of Model Exported from COBRA Toolbox (emilpaulitz/PCM), a genome-scale metabolic model of Arabidopsis thaliana: 10 reactions and 25 genes.

1. 1-(5-phospho-D-ribosyl)-ATP:diphosphate phospho-alpha-D-ribosyl-transferase, EC 2.4.2.17
   Diphosphate, Pyrophosphate + 1-(5-Phospho-D-ribosyl)-ATP ⇌ Adenosine 5-triphosphate + 6 H+, proton + 5-Phosphoribosyl 1-pyrophosphate  (chloroplast)
   Genes: LOC107781436 or LOC107792258

2. L-histidinol:NAD+ oxidoreductase, EC 1.1.1.23
   Nicotinamide adenine dinucleotide + L-histidinol ⇌ Nicotinamide adenine dinucleotide - reduced + H+, proton + L-histidinal  (chloroplast)
   Genes: lcl_NW_015833419.1_prot_XP_016505219.1_18579 or lcl_NW_015880098.1_prot_XP_016437398.1_33163 or lcl_NW_015890912.1_prot_XP_016445612.1_40558 or lcl_NW_015905261.1_prot_XP_016455455.1_49383 or lcl_NW_015905261.1_prot_XP_016455456.1_49384 or lcl_NW_015905261.1_prot_XP_016455457.1_49385 or lcl_NW_015905261.1_prot_XP_016455458.1_49386 or lcl_NW_015905261.1_prot_XP_016455459.1_49387 or lcl_NW_015905261.1_prot_XP_016455460.1_49388 or lcl_NW_015944176.1_prot_XP_016487107.1_77880

3. 5-Amino-2-oxopentanoate:2-oxoglutarate aminotransferase, EC 2.6.1.9
   alpha-Ketoglutarate, 2-Oxoglutarate + H+, proton + L-Histidinol phosphate ⇌ Glutamate + 3-(Imidazol-4-yl)-2-oxopropyl phosphate  (chloroplast)
   Genes: lcl_NW_015945827.1_prot_XP_016488189.1_78842

4. L-histidinal:NAD+ oxidoreductase, EC 1.1.1.23
   H2O, water + Nicotinamide adenine dinucleotide + L-histidinal → Nicotinamide adenine dinucleotide - reduced + H+, proton + L-Histidine  (chloroplast)
   Genes: lcl_NW_015833419.1_prot_XP_016505219.1_18579 or lcl_NW_015880098.1_prot_XP_016437398.1_33163 or lcl_NW_015890912.1_prot_XP_016445612.1_40558 or lcl_NW_015905261.1_prot_XP_016455455.1_49383 or lcl_NW_015905261.1_prot_XP_016455456.1_49384 or lcl_NW_015905261.1_prot_XP_016455457.1_49385 or lcl_NW_015905261.1_prot_XP_016455458.1_49386 or lcl_NW_015905261.1_prot_XP_016455459.1_49387 or lcl_NW_015905261.1_prot_XP_016455460.1_49388 or lcl_NW_015944176.1_prot_XP_016487107.1_77880

5. L-histidinol-phosphate phosphohydrolase, EC 3.1.3.15
   H2O, water + L-Histidinol phosphate → Orthophosphate + 2 H+, proton + L-histidinol  (chloroplast)

6. D-erythro-1-(Imidazol-4-yl)glycerol 3-phosphate hydro-lyase, EC 4.2.1.19
   D-erythro-1-(Imidazol-4-yl)glycerol 3-phosphate → H2O, water + 3-(Imidazol-4-yl)-2-oxopropyl phosphate  (chloroplast)
   Genes: LOC107791048 or LOC107814209 or lcl_NW_015807929.1_prot_XP_016495060.1_9410 or lcl_NW_015919292.1_prot_XP_016468522.1_61151

7. Phosphoribosyl-ATP pyrophosphohydrolase, EC 3.6.1.31
   H2O, water + 1-(5-Phospho-D-ribosyl)-ATP → Diphosphate, Pyrophosphate + 3 H+, proton + Phosphoribosyl-AMP  (chloroplast)
   Genes: LOC107760493 or LOC107784152

8. 1-(5-phospho-D-ribosyl)-AMP 1,6-hydrolase, EC 3.5.4.19
   H2O, water + Phosphoribosyl-AMP → 5-(5-Phospho-D-ribosylaminoformimino)-1-(5-phosphoribosyl)-imidazole-4-carboxamide  (chloroplast)
   Genes: LOC107760493 or LOC107784152

9. N-(5'-phospho-D-ribosylformimino)-5-amino-1- (5''-phospho-D-ribosyl)-4-imidazolecarboxamide ketol-isomerase;, EC 5.3.1.16
   5-(5-Phospho-D-ribosylaminoformimino)-1-(5-phosphoribosyl)-imidazole-4-carboxamide → N-(5'-Phospho-D-1'-ribulosylformimino)-5-amino-1-(5''-phospho-D-ribosyl)-4-imidazolecarboxamide  (chloroplast)
   Genes: LOC107797505 or LOC107821260 or lcl_NW_015797279.1_prot_XP_016454550.1_4817

10. 5-[(5-phospho-1-deoxy-D-ribulos-1-ylamino)methylideneamino]-1-(5-phospho-beta-D-ribosyl)imidazole-4-carboxamide D-erythro-1-(imidazol-4-yl)glycerol 3-phosphate-lyase (L-glutamine-hydrolysing; 5-amino-1-(5-phospho-beta-D-ribosyl)imidazole-4-carboxamide-forming), EC 4.3.2.10
   Glutamine + N-(5'-Phospho-D-1'-ribulosylformimino)-5-amino-1-(5''-phospho-D-ribosyl)-4-imidazolecarboxamide → Glutamate + 3 H+, proton + D-erythro-1-(Imidazol-4-yl)glycerol 3-phosphate + 5-amino-1-(5-phospho-D-ribosyl)imidazole-4-carboxamide  (chloroplast)
   Genes: lcl_NW_015841443.1_prot_XP_016507973.1_21045 or lcl_NW_015841443.1_prot_XP_016507974.1_21044 or lcl_NW_015893616.1_prot_XP_016447408.1_42172

Subsystem: Histidine metabolism